# O-Antigen nucleotide sugar biosynthesis - Plantactinospora sp. BC1
KEGG pathway plab00541
Organism: Plantactinospora sp. BC1 (Prokaryotes > Bacteria > Actinomycetota > Plantactinospora)
Derived from the reference map by orthology, which does not show that the pathway is active here.
Class: Metabolism > Glycan biosynthesis and metabolism

dTDP-L-Rha biosynthesis, Glc-1P => dTDP-L-Rha (module M00793, complete in this genome)
1) D-Glucose 1-phosphate => dTDP-glucose. dTTP + D-Glucose 1-phosphate <=> Diphosphate + dTDP-glucose (R02328, EC 2.7.7.24). Catalysed by glucose-1-phosphate thymidylyltransferase: rfbA (C6361_03185).
2) dTDP-glucose => dTDP-4-oxo-6-deoxy-D-glucose. dTDP-glucose <=> dTDP-4-oxo-6-deoxy-D-glucose + H2O (R06513, EC 4.2.1.46). Catalysed by dTDP-glucose 4,6-dehydratase: rfbB (C6361_03180), C6361_18255.
3) dTDP-4-oxo-6-deoxy-D-glucose <=> dTDP-4-dehydro-beta-L-rhamnose (R06514, EC 5.1.3.13). Catalysed by dTDP-4-dehydrorhamnose 3,5-epimerase: C6361_17480.
4) dTDP-4-dehydro-beta-L-rhamnose => dTDP-L-rhamnose. dTDP-L-rhamnose + NADP+ <=> dTDP-4-dehydro-beta-L-rhamnose + NADPH + H+ (R02777, EC 1.1.1.133). Catalysed by dTDP-4-dehydrorhamnose reductase: rfbD (C6361_03170).

UDP-L-FucNAc biosynthesis, UDP-GlcNAc => UDP-L-FucNAc (module M00923, complete in this genome)
1) UDP-N-acetyl-alpha-D-glucosamine => UDP-2-acetamido-2,6-dideoxy-beta-L-arabino-hexos-4-ulose. UDP-N-acetyl-alpha-D-glucosamine <=> UDP-2-acetamido-2,6-dideoxy-beta-L-arabino-hexos-4-ulose + H2O (R09697, EC 4.2.1.115). Catalysed by UDP-N-acetylglucosamine 4,6-dehydratase: C6361_29205.
2) UDP-2-acetamido-2,6-dideoxy-beta-L-arabino-hexos-4-ulose <=> UDP-2-acetamido-2,6-dideoxy-beta-L-lyxo-4-hexulose (R12553, EC 1.1.1.367). Catalysed by UDP-2-acetamido-2,6-beta-L-arabino-hexul-4-ose reductase: C6361_29210.
3) UDP-2-acetamido-2,6-dideoxy-beta-L-lyxo-4-hexulose => UDP-2-acetamido-2,6-dideoxy-beta-L-talose. UDP-2-acetamido-2,6-dideoxy-beta-L-lyxo-4-hexulose + NADPH + H+ <=> UDP-2-acetamido-2,6-dideoxy-beta-L-talose + NADP+ (R12552, EC 1.1.1.367). Catalysed by UDP-2-acetamido-2,6-beta-L-arabino-hexul-4-ose reductase: C6361_29210.
4) UDP-2-acetamido-2,6-dideoxy-beta-L-talose <=> UDP-N-acetyl-beta-L-fucosamine (R10676, EC 5.1.3.28). Catalysed by UDP-N-acetyl-L-fucosamine synthase: C6361_29220.

GDP-D-Rha4N biosynthesis, Fru-6P => GDP-D-Rha4N (module M01006, complete in this genome)
1) D-Fructose 6-phosphate => D-Mannose 6-phosphate. D-Mannose 6-phosphate <=> D-Fructose 6-phosphate (R00772, EC 5.3.1.8). Catalysed by mannose-6-phosphate isomerase: manA (C6361_13795).
2) D-Mannose 6-phosphate <=> D-Mannose 1-phosphate (R01818, EC 5.4.2.8). Catalysed by phosphomannomutase: C6361_12610, C6361_13815.
3) D-Mannose 1-phosphate <=> GDP-mannose. GTP + D-Mannose 1-phosphate <=> Diphosphate + GDP-mannose (R00885, EC 2.7.7.13). Catalysed by mannose-1-phosphate guanylyltransferase: C6361_20360.
4) GDP-mannose => GDP-4-dehydro-6-deoxy-D-mannose. GDP-mannose <=> GDP-4-dehydro-6-deoxy-D-mannose + H2O (R00888, EC 4.2.1.47). Catalysed by GDPmannose 4,6-dehydratase: gmd (C6361_29175).
5) GDP-4-dehydro-6-deoxy-D-mannose => GDP-4-amino-4,6-dideoxy-alpha-D-mannose. GDP-4-amino-4,6-dideoxy-alpha-D-mannose + 2-Oxoglutarate <=> GDP-4-dehydro-6-deoxy-D-mannose + L-Glutamate (R10460, EC 2.6.1.102). Catalysed by perosamine synthetase: C6361_29165.

UDP-ManNAcA biosynthesis, UDP-GlcNAc => UDP-ManNAcA (module M01014, complete in this genome)
1) UDP-N-acetyl-alpha-D-glucosamine <=> UDP-N-acetyl-D-mannosamine (R00420, EC 5.1.3.14). Catalysed by UDP-N-acetylglucosamine 2-epimerase (non-hydrolysing): C6361_28985.
2) UDP-N-acetyl-D-mannosamine => UDP-N-acetyl-D-mannosaminouronate. UDP-N-acetyl-D-mannosamine + 2 NAD+ + H2O <=> UDP-N-acetyl-D-mannosaminouronate + 2 NADH + 2 H+ (R03317, EC 1.1.1.336). Catalysed by UDP-N-acetyl-D-mannosaminuronic acid dehydrogenase: C6361_08575.

ADP-LDmanHep biosynthesis, sedoheptulose-7P => ADP-LDmanHep (module M00064, partly present)
1) Sedoheptulose 7-phosphate <=> D-glycero-beta-D-manno-Heptose 7-phosphate (R05645, EC 5.3.1.28). Catalysed by D-sedoheptulose 7-phosphate isomerase: C6361_00575, C6361_07545, C6361_23765.
2) D-glycero-beta-D-manno-Heptose 7-phosphate => D-glycero-beta-D-manno-Heptose 1,7-bisphosphate. ATP + D-glycero-beta-D-manno-Heptose 7-phosphate <=> ADP + D-glycero-beta-D-manno-Heptose 1,7-bisphosphate (R05646, EC 2.7.1.167). Catalysed by D-beta-D-heptose 7-phosphate kinase / D-beta-D-heptose 1-phosphate adenosyltransferase: C6361_07540, rfaE2 (C6361_19270).
3) D-glycero-beta-D-manno-Heptose 1,7-bisphosphate => D-glycero-beta-D-manno-Heptose 1-phosphate. Reaction R05647. No gene is listed for this step.
4) D-glycero-beta-D-manno-Heptose 1-phosphate => ADP-D-glycero-beta-D-manno-heptose. ATP + D-glycero-beta-D-manno-Heptose 1-phosphate <=> Diphosphate + ADP-D-glycero-beta-D-manno-heptose (R05644, EC 2.7.7.70). Catalysed by D-beta-D-heptose 7-phosphate kinase / D-beta-D-heptose 1-phosphate adenosyltransferase: C6361_07540, rfaE2.
5) ADP-D-glycero-beta-D-manno-heptose => ADP-L-glycero-beta-D-manno-heptose. Reaction R05176. No gene is listed for this step.

Further reactions
UDP-glucose => UDP-glucuronate. UDP-glucose + H2O + 2 NAD+ <=> UDP-glucuronate + 2 NADH + 2 H+ (R00286, EC 1.1.1.22). Catalysed by UDPglucose 6-dehydrogenase: C6361_20310.
CDP-3,6-dideoxy-D-glucose <=> CDP-3,6-dideoxy-D-mannose (R04266, EC 5.1.3.10). Catalysed by CDP-paratose 2-epimerase: C6361_17250.
UDP-N-acetyl-alpha-D-glucosamine => UDP-N-acetyl-2-amino-2-deoxy-D-glucuronate. UDP-N-acetyl-alpha-D-glucosamine + 2 NAD+ + H2O <=> UDP-N-acetyl-2-amino-2-deoxy-D-glucuronate + 2 NADH + 2 H+ (R00421, EC 1.1.1.136). Catalysed by UDP-N-acetyl-D-glucosamine dehydrogenase: C6361_04580.
UDP-2-acetamido-3-amino-2,3-dideoxy-alpha-D-glucuronate => UDP-2,3-diacetamido-2,3-dideoxy-alpha-D-glucuronate. Acetyl-CoA + UDP-2-acetamido-3-amino-2,3-dideoxy-alpha-D-glucuronate <=> CoA + UDP-2,3-diacetamido-2,3-dideoxy-alpha-D-glucuronate (R10100, EC 2.3.1.201). Catalysed by UDP-2-acetamido-3-amino-2,3-dideoxy-glucuronate N-acetyltransferase: C6361_29035.
Sedoheptulose 7-phosphate <=> D-glycero-alpha-D-manno-Heptose 7-phosphate (R09769, EC 5.3.1.28). Catalysed by D-sedoheptulose 7-phosphate isomerase: C6361_00575, C6361_07545, C6361_23765.
D-Glucose 1-phosphate <=> UDP-glucose. UTP + D-Glucose 1-phosphate <=> Diphosphate + UDP-glucose (R00289, EC 2.7.7.9). Catalysed by UTP--glucose-1-phosphate uridylyltransferase: C6361_12130.
N-Acetyl-alpha-D-glucosamine 1-phosphate => UDP-N-acetyl-alpha-D-glucosamine. UTP + N-Acetyl-alpha-D-glucosamine 1-phosphate <=> Diphosphate + UDP-N-acetyl-alpha-D-glucosamine (R00416, EC 2.7.7.23). Catalysed by bifunctional UDP-N-acetylglucosamine pyrophosphorylase / glucosamine-1-phosphate N-acetyltransferase: glmU (C6361_12305).

Modules complete in this genome
dTDP-L-Rha biosynthesis, Glc-1P => dTDP-L-Rha (M00793)
UDP-L-FucNAc biosynthesis, UDP-GlcNAc => UDP-L-FucNAc (M00923)
GDP-D-Rha4N biosynthesis, Fru-6P => GDP-D-Rha4N (M01006)
UDP-ManNAcA biosynthesis, UDP-GlcNAc => UDP-ManNAcA (M01014)
